eciML1515-basic (HanhanXioyoge/ECOMAP): Murein Biosynthesis
Organism: Escherichia coli str. K-12 substr. MG1655
15 reactions and 19 genes.
The model file names no subsystems; reactions are grouped by the subsystem or pathway that their identifiers have in BiGG, VMH, KEGG or MetaCyc, so a group may be only a fragment of its pathway.

1. Murein polymerizing transglycosylase
   2 Undecaprenyl-diphospho-N-acetylmuramoyl-(N-acetylglucosamine)-L-ala-D-glu-meso-2,6-diaminopimeloyl-D-ala-D-ala [cytosol] + 3.90505 prot_pool [cytosol] -> 2 H+ [cytosol] + Two linked disacharide pentapeptide murein units (uncrosslinked, middle of chain) [periplasm] + 2 Undecaprenyl diphosphate [cytosol]
   Genes: (murJ [b1069] and ftsW [b0089] and mtgA [b3208]) or (mrcA [b3396] and murJ [b1069] and ftsW [b0089]) or (pbpC [b2519] and murJ [b1069] and ftsW [b0089]) or (mrcB [b0149] and murJ [b1069] and ftsW [b0089])

2. Murein crosslinking transpeptidase 1A:(A2pm->D-ala) (periplasm)
   Two linked disacharide pentapeptide murein units (uncrosslinked, middle of chain) [periplasm] + 7.92951 prot_pool [cytosol] -> D-Alanine [periplasm] + Two disacharide linked murein units, pentapeptide crosslinked tetrapeptide (A2pm->D-ala) (middle of chain) [periplasm]
   Genes: (mrdA [b0635] and ftsI [b0084] and mrcA [b3396]) or (mrdA [b0635] and ftsI [b0084] and mrcB [b0149])

3. Murein D,D-carboxypeptidase (murein5px4p) (periplasm), EC 3.4.16.4
   H2O [periplasm] + Two disacharide linked murein units, pentapeptide crosslinked tetrapeptide (A2pm->D-ala) (middle of chain) [periplasm] + 4.30545 prot_pool [cytosol] -> D-Alanine [periplasm] + Two disacharide linked murein units, tetrapeptide corsslinked tetrapeptide (A2pm->D-ala) (middle of chain) [periplasm]
   Genes: dacA [b0632] or dacB [b3182] or dacC [b0839] or dacD [b2010] or ampH [b0376] or yfeW [b2430]

4. Murein L,D-carboxypeptidase (murein5px4p) (periplasm), EC 3.4.17.13
   H2O [periplasm] + Two disacharide linked murein units, pentapeptide crosslinked tetrapeptide (A2pm->D-ala) (middle of chain) [periplasm] + 0.0578559 prot_pool [cytosol] -> D-Alanyl-D-alanine [periplasm] + Two disacharide linked murein units, tripeptide crosslinked tetrapeptide (A2pm->D-ala) (middle of chain) [periplasm]
   Genes: ldtD [b0925] or ldtA [b1990] or ldtC [b1113] or ldtE [b1678] or ldtB [b0819]

5. Murein crosslinking transpeptidase 1B:(A2pm->A2pm) (periplasm)
   Two linked disacharide pentapeptide murein units (uncrosslinked, middle of chain) [periplasm] + 0.000400911 prot_pool [cytosol] -> D-Alanyl-D-alanine [periplasm] + Two disacharide linked murein units, pentapeptide corsslinked tripeptide (A2pm->A2pm) (middle of chain) [periplasm]
   Genes: ldtE [b1678] or ldtD [b0925]

6. Murein L,D-carboxypeptidase (murein5px3p) (periplasm), EC 3.4.17.13
   H2O [periplasm] + Two disacharide linked murein units, pentapeptide corsslinked tripeptide (A2pm->A2pm) (middle of chain) [periplasm] + 0.0578559 prot_pool [cytosol] -> D-Alanyl-D-alanine [periplasm] + Two disacharide linked murein units, tripeptide crosslinked tripeptide (A2pm->A2pm) (middle of chain) [periplasm]
   Genes: ldtD [b0925] or ldtA [b1990] or ldtC [b1113] or ldtE [b1678] or ldtB [b0819]

7. Murein D,D-carboxypeptidase (murein5p5p) (periplasm), EC 3.4.16.4
   H2O [periplasm] + Two linked disacharide pentapeptide murein units (uncrosslinked, middle of chain) [periplasm] + 4.30545 prot_pool [cytosol] -> D-Alanine [periplasm] + Two linked disacharide pentapeptide and tetrapeptide murein units (uncrosslinked, middle of chain) [periplasm]
   Genes: dacA [b0632] or dacB [b3182] or dacC [b0839] or dacD [b2010] or yfeW [b2430] or ampH [b0376]

8. Murein D,D-carboxypeptidase (murein5p4p) (periplasm), EC 3.4.16.4
   H2O [periplasm] + Two linked disacharide pentapeptide and tetrapeptide murein units (uncrosslinked, middle of chain) [periplasm] + 4.30545 prot_pool [cytosol] -> D-Alanine [periplasm] + Two linked disacharide tetrapeptide murein units (uncrosslinked, middle of chain) [periplasm]
   Genes: dacA [b0632] or dacB [b3182] or dacC [b0839] or dacD [b2010] or yfeW [b2430] or ampH [b0376]

9. Murein L,D-carboxypeptidase (murein4p4p) (periplasm), EC 3.4.17.13
   H2O [periplasm] + Two linked disacharide tetrapeptide murein units (uncrosslinked, middle of chain) [periplasm] + 0.0578559 prot_pool [cytosol] -> D-Alanine [periplasm] + Two linked disacharide tetrapeptide and tripeptide murein units (uncrosslinked, middle of chain) [periplasm]
   Genes: ldtD [b0925] or ldtA [b1990] or ldtC [b1113] or ldtE [b1678] or ldtB [b0819]

10. Murein L,D-carboxypeptidase (murein4p3p) (periplasm), EC 3.4.17.13
   H2O [periplasm] + Two linked disacharide tetrapeptide and tripeptide murein units (uncrosslinked, middle of chain) [periplasm] + 0.0578559 prot_pool [cytosol] -> D-Alanine [periplasm] + Two linked disacharide tripeptide murein units (uncrosslinked, middle of chain) [periplasm]
   Genes: ldtC [b1113] or ldtB [b0819] or ldtA [b1990] or ldtE [b1678] or ldtD [b0925]

11. Murein L,D-carboxypeptidase (murein5p5p) (periplasm), EC 3.4.17.13
   H2O [periplasm] + Two linked disacharide pentapeptide murein units (uncrosslinked, middle of chain) [periplasm] + 0.0578559 prot_pool [cytosol] -> D-Alanyl-D-alanine [periplasm] + Two linked disacharide pentapeptide and tripeptide murein units (uncrosslinked, middle of chain) [periplasm]
   Genes: ldtC [b1113] or ldtE [b1678] or ldtB [b0819] or ldtD [b0925] or ldtA [b1990]

12. Murein D,D-carboxypeptidase (murein5p3p) (periplasm), EC 3.4.16.4
   H2O [periplasm] + Two linked disacharide pentapeptide and tripeptide murein units (uncrosslinked, middle of chain) [periplasm] + 4.30545 prot_pool [cytosol] -> D-Alanine [periplasm] + Two linked disacharide tetrapeptide and tripeptide murein units (uncrosslinked, middle of chain) [periplasm]
   Genes: dacA [b0632] or dacB [b3182] or dacC [b0839] or dacD [b2010] or yfeW [b2430] or ampH [b0376]

13. Murein polymerizing transglycosylase 2 (three linked units)
   Two linked disacharide pentapeptide murein units (uncrosslinked, middle of chain) [periplasm] + Undecaprenyl-diphospho-N-acetylmuramoyl-(N-acetylglucosamine)-L-ala-D-glu-meso-2,6-diaminopimeloyl-D-ala-D-ala [cytosol] + 3.90505 prot_pool [cytosol] -> H+ [cytosol] + Three linked disacharide pentapeptide murein units (uncrosslinked, middle of chain) [periplasm] + Undecaprenyl diphosphate [cytosol]
   Genes: (mrcB [b0149] and murJ [b1069] and ftsW [b0089]) or (murJ [b1069] and ftsW [b0089] and mtgA [b3208]) or (mrcA [b3396] and murJ [b1069] and ftsW [b0089]) or (pbpC [b2519] and murJ [b1069] and ftsW [b0089])

14. Murein crosslinking transpeptidase 1A:(A2pm->D-ala) (periplasm)
   Three linked disacharide pentapeptide murein units (uncrosslinked, middle of chain) [periplasm] + 7.92951 prot_pool [cytosol] -> 2 D-Alanine [periplasm] + Three disacharide linked murein units (pentapeptide crosslinked tetrapeptide (A2pm->D-ala) tetrapeptide corsslinked tetrapeptide (A2pm->D-ala)) (middle of chain) [periplasm]
   Genes: (mrdA [b0635] and ftsI [b0084] and mrcA [b3396]) or (mrdA [b0635] and ftsI [b0084] and mrcB [b0149])

15. Murein D,D-carboxypeptidase (murein5px4px4p) (periplasm), EC 3.4.16.4
   H2O [periplasm] + Three disacharide linked murein units (pentapeptide crosslinked tetrapeptide (A2pm->D-ala) tetrapeptide corsslinked tetrapeptide (A2pm->D-ala)) (middle of chain) [periplasm] + 4.30545 prot_pool [cytosol] -> D-Alanine [periplasm] + Three disacharide linked murein units (tetrapeptide crosslinked tetrapeptide (A2pm->D-ala) & tetrapeptide corsslinked tetrapeptide (A2pm->D-ala)) (middle of chain) [periplasm]
   Genes: dacA [b0632] or dacB [b3182] or dacC [b0839] or dacD [b2010] or yfeW [b2430] or ampH [b0376]